AGORA 1.03 Paenibacillus alvei DSM 29: Pentose phosphate pathway
Organism: Paenibacillus alvei DSM 29
24 reactions and 40 genes.

- ATP + 2-deoxy-D-ribose -> 2-deoxy-D-ribose 5-phosphate(2-) + ADP + H+ in the cytosol. Deoxyribokinase (EC 2.7.1.15), encoded by g.25496.CDS.2498 or g.25496.CDS.4048.
- 2-deoxy-D-ribose 5-phosphate(2-) <-> acetaldehyde + Glyceraldehyde 3-phosphate in the cytosol. 2-Deoxy-D-ribose-5-phosphate acetaldehyde-lyase, encoded by g.25496.CDS.3594.
- 2-Dehydro-3-deoxy-D-gluconate 6-phosphate <-> Glyceraldehyde 3-phosphate + pyruvate in the cytosol. 2-dehydro-3-deoxy-D-gluconate-6-phosphate, encoded by 1206781.3.peg.1104 or 1206781.3.peg.2411 or 1206781.3.peg.4994.
- Glyceraldehyde 3-phosphate + Sedoheptulose 7-phosphate <-> D-Erythrose 4-phosphate + D-Fructose 6-phosphate in the cytosol. Transaldolase (EC 2.2.1.2), encoded by 1206781.3.peg.1336.
- Sedoheptulose 1,7-bisphosphate <-> Dihydroxyacetone phosphate + D-Erythrose 4-phosphate in the cytosol. Sedoheptulose 1,7-bisphosphate D-glyceraldehyde-3-phosphate-lyase (EC 4.1.2, 4.1.2.13), encoded by (g.25496.CDS.2555 or g.25496.CDS.546) or (g.25496.CDS.4458 or g.25496.CDS.4172).
- D-Erythrose 4-phosphate + D-xylulose 5-phosphate(2-) <-> D-Fructose 6-phosphate + Glyceraldehyde 3-phosphate in the cytosol. Transketolase (EC 2.2.1.1), encoded by 1206781.3.peg.1337 or 1206781.3.peg.4096.
- alpha-D-Ribose 5-phosphate + D-xylulose 5-phosphate(2-) <-> Glyceraldehyde 3-phosphate + Sedoheptulose 7-phosphate in the cytosol. Transketolase (EC 2.2.1.1), encoded by 1206781.3.peg.1337 or 1206781.3.peg.4096.
- ATP + Sedoheptulose 7-phosphate -> ADP + H+ + Sedoheptulose 1,7-bisphosphate in the cytosol. ATPSedoheptulose 7-phosphate 1-phosphotransferase (EC 2.7.1, 2.7.1.11), encoded by g.25496.CDS.2323.
- 2-Deoxy-D-ribose 1-phosphate <-> 2-deoxy-D-ribose 5-phosphate(2-) in the cytosol. 2-Deoxy-D-Ribose 1-Phosphate 1, 5-Phosphomutase Ec:5.4.2.7, encoded by (g.25496.CDS.3588 or g.25496.CDS.2070) or g.25496.CDS.1195.
- Gluconolactone + H2O <-> D-gluconate + H+ in the cytosol. D-Glucono-1,5-lactone lactonohydrolase, encoded by 1206781.3.peg.5196 or 1206781.3.peg.5333.
- ATP + D-gluconate -> 6-Phospho-D-gluconate + ADP + H+ in the cytosol. gluconokinase (EC 2.7.1.12), encoded by g.25496.CDS.1666 or g.25496.CDS.1666.
- 6-Phospho-D-gluconate + NADP+ -> CO2 + NADPH + D-ribulose 5-phosphate(2-) in the cytosol. Phosphogluconate Dehydrogenase (EC 1.1.1.351, 1.1.1.44), encoded by 1206781.3.peg.1175 or 1206781.3.peg.1334 or 1206781.3.peg.1335 or 1206781.3.peg.3552.
- D-ribulose 5-phosphate(2-) <-> D-xylulose 5-phosphate(2-) in the cytosol. Ribulose 5-Phosphate 3-Epimerase (EC 5.1.3.1), encoded by g.25496.CDS.3723 or (g.25496.CDS.588 or g.25496.CDS.1175).
- alpha-D-Ribose 5-phosphate <-> D-ribulose 5-phosphate(2-) in the cytosol. Ribose-5-Phosphate Isomerase (EC 5.3.1.6), encoded by 1206781.3.peg.1618 or 1206781.3.peg.5404.
- 6-Phospho-D-gluconate + NAD+ -> CO2 + NADH + D-ribulose 5-phosphate(2-) in the cytosol. phosphogluconate dehydrogenase, NAD-dependent, encoded by g.25496.CDS.3335 or g.25496.CDS.1277 or g.25496.CDS.1509 or g.25496.CDS.1113.
- beta-D-glucose 6-phosphate + NADP+ <-> 6-phospho-D-glucono-1,5-lactone + H+ + NADPH in the cytosol. beta-D-Glucose-6-phosphateNADP+ 1-oxoreductase (EC 1.1.1.363, 1.1.1.49), encoded by 1206781.3.peg.1338 or 1206781.3.peg.5779.
- D-Glucose 6-phosphate + NADP+ <-> 6-phospho-D-glucono-1,5-lactone + H+ + NADPH in the cytosol. Glucose 6-Phosphate Dehydrogenase (EC 1.1.1.363, 1.1.1.49), encoded by 1206781.3.peg.1338 or 1206781.3.peg.5779.
- 6-phospho-D-glucono-1,5-lactone + H2O -> 6-Phospho-D-gluconate + H+ in the cytosol. 6-Phosphogluconolactonase (EC 3.1.1.31), encoded by 1206781.3.peg.4439.
- alpha-D-Ribose 1-phosphate <-> alpha-D-Ribose 5-phosphate in the cytosol. Phosphopentomutase (EC 5.4.2, 5.4.2.2, 5.4.2.7), encoded by (g.25496.CDS.3588 or g.25496.CDS.2070) or g.25496.CDS.1195.
- ATP + alpha-D-Ribose 5-phosphate <-> AMP + H+ + 5-Phospho-alpha-D-ribose 1-diphosphate in the cytosol. Phosphoribosylpyrophosphate Synthetase (EC 2.7.6.1), encoded by g.25496.CDS.2404.
- ATP + D-ribose -> ADP + H+ + alpha-D-Ribose 5-phosphate in the cytosol. Ribokinase (EC 2.7.1.15), encoded by g.25496.CDS.4048 or g.25496.CDS.2498.
- ATP + D-ribulose -> ADP + H+ + D-ribulose 5-phosphate(2-) in the cytosol. D-Ribulokinase, encoded by g.25496.CDS.3026 or g.25496.CDS.1429.
- ATP + L-Ribulose -> ADP + H+ + L-Ribulose 5-phosphate in the cytosol. L-ribulokinase (L-ribulose) (EC 2.7.1.16), encoded by g.25496.CDS.3026.
- ATP + D-xylulose -> ADP + H+ + D-xylulose 5-phosphate(2-) in the cytosol. Xylulokinase (EC 2.7.1.17), encoded by g.25496.CDS.3885.